Hyphomicrobium-nitrativorans (paromita98/RECONSTRUCTION-OF-GENOME-SCALE-METABOLIC-MODEL): PWY-8142
Organism: Hyphomicrobium nitrativorans
5 reactions.

reaction | equation | compartment | EC | gene rule | PMID
rxn01107_c0: D-Glucono-1,5-lactone lactonohydrolase | H2O + Gluconolactone -> H+ + GLCN | cytosol | 3.1.1.17 | - | -
rxn01829_c0: L-Arabinono-1,5-lactone lactonohydrolase | H2O + L-Arabinono-1,5-lactone -> H+ + L-Arabinonate | cytosol | 3.1.1.17 | - | -
rxn02100_c0: L-Gulono-1,4-lactone lactonohydrolase | H2O + L-Gulonolactone <-> H+ + Gulonate | cytosol | 3.1.1.17 | - | -
rxn02663_c0: epsilon-Caprolactone lactonohydrolase | H2O + 2-Oxepanone -> H+ + 6-Hydroxyhexanoate | cytosol | 3.1.1.17 | - | -
rxn03275_c0: L-Dehydroascorbate lactonohydrolase | H2O + Dehydroascorbate -> 2,3-Dioxo-L-gulonate | cytosol | 3.1.1.17 | - | -